Glycerophospholipid metabolism in an organism or community that the file does not name (part 2 of 2)
Subsystem of Ecoli2011-iJO1366 (ankueken/network_reduction_by_balanced_complexes), a genome-scale metabolic model of an organism or community that the file does not name. It holds 229 reactions.
The model file names no subsystems; reactions are grouped by the subsystem or pathway that their identifiers have in BiGG, VMH, KEGG or MetaCyc, so a group may be only a fragment of its pathway.

reaction | equation | compartment | EC | gene rule | PMID
LPLIPAL2E161: Lysophospholipase L2 (2-acylglycerophosphoethanolamine, n-C16:1) | 2-Acyl-sn-glycero-3-phosphoethanolamine (n-C16:1) + H2O => Sn-Glycero-3-phosphoethanolamine + H+ + Hexadecenoate (n-C16:1) | cytosol | - | - | -
LPLIPAL2E180: Lysophospholipase L2 (2-acylglycerophosphoethanolamine, n-C18:0) | 2-Acyl-sn-glycero-3-phosphoethanolamine (n-C18:0) + H2O => Sn-Glycero-3-phosphoethanolamine + H+ + Octadecanoate (n-C18:0) | cytosol | 3.1.1.5 | - | -
LPLIPAL2E181: Lysophospholipase L2 (2-acylglycerophosphoethanolamine, n-C18:1) | 2-Acyl-sn-glycero-3-phosphoethanolamine (n-C18:1) + H2O => Sn-Glycero-3-phosphoethanolamine + H+ + Octadecenoate (n-C18:1) | cytosol | - | - | -
LPLIPAL2G120: Lysophospholipase L2 (2-acylglycerophosphoglycerol, n-C12:0) | 2-Acyl-sn-glycero-3-phosphoglycerol (n-C12:0) + H2O => Dodecanoate (n-C12:0) + Glycerophosphoglycerol + H+ | cytosol | - | - | -
GPDDA4: Glycerophosphodiester phosphodiesterase (Glycerophosphoglycerol) | Glycerophosphoglycerol + H2O => Glycerol + Glycerol 3-phosphate + H+ | cytosol | 3.1.4.46 | - | -
LPLIPAL2G140: Lysophospholipase L2 (2-acylglycerophosphoglycerol, n-C14:0) | 2-Acyl-sn-glycero-3-phosphoglycerol (n-C14:0) + H2O => Glycerophosphoglycerol + H+ + Tetradecanoate (n-C14:0) | cytosol | - | - | -
LPLIPAL2G141: Lysophospholipase L2 (2-acylglycerophosphoglycerol, n-C14:1) | 2-Acyl-sn-glycero-3-phosphoglycerol (n-C14:1) + H2O => Glycerophosphoglycerol + H+ + Tetradecenoate (n-C14:1) | cytosol | - | - | -
LPLIPAL2G160: Lysophospholipase L2 (2-acylglycerophosphoglycerol, n-C16:0) | 2-Acyl-sn-glycero-3-phosphoglycerol (n-C16:0) + H2O => Glycerophosphoglycerol + H+ + Hexadecanoate (n-C16:0) | cytosol | - | - | -
LPLIPAL2G161: Lysophospholipase L2 (2-acylglycerophosphoglycerol, n-C16:1) | 2-Acyl-sn-glycero-3-phosphoglycerol (n-C16:1) + H2O => Glycerophosphoglycerol + H+ + Hexadecenoate (n-C16:1) | cytosol | - | - | -
LPLIPAL2G180: Lysophospholipase L2 (2-acylglycerophosphoglycerol, n-C18:0) | 2-Acyl-sn-glycero-3-phosphoglycerol (n-C18:0) + H2O => Glycerophosphoglycerol + H+ + Octadecanoate (n-C18:0) | cytosol | - | - | -
LPLIPAL2G181: Lysophospholipase L2 (2-acylglycerophosphoglycerol, n-C18:1) | 2-Acyl-sn-glycero-3-phosphoglycerol (n-C18:1) + H2O => Glycerophosphoglycerol + H+ + Octadecenoate (n-C18:1) | cytosol | - | - | -
PGPP120pp: Phosphatidylglycerol phosphate phosphatase (periplasm, n-C14:0) | H2O + Phosphatidylglycerophosphate (didodecanoyl, n-C12:0) => Phosphatidylglycerol (didodecanoyl, n-C12:0) + Phosphate | periplasm | 3.1.3.27 | - | -
CLPNS120pp_f: Cardiolipin synthase (periplasmic, n-C12:0) | 2 Phosphatidylglycerol (didodecanoyl, n-C12:0) => Cardiolipin (tetradodecanoyl, n-C12:0) + Glycerol | periplasm | - | - | -
CLPNH120pp: Cardiolipin hydrolase (periplasm, n-C12:0) | Cardiolipin (tetradodecanoyl, n-C12:0) + H2O => H+ + 1,2-didodecanoyl-sn-glycerol 3-phosphate + Phosphatidylglycerol (didodecanoyl, n-C12:0) | periplasm | - | - | -
PAPA120pp: Phosphatidate phosphatase (periplasmic, n-C12:0) | H2O + 1,2-didodecanoyl-sn-glycerol 3-phosphate => 1,2-Diacyl-sn-glycerol (didodecanoyl, n-C12:0) + Phosphate | periplasm | - | - | -
PLIPA1A120pp: Phospholipase A1 (phosphatidate, n-C12:0) (periplasm) | H2O + 1,2-didodecanoyl-sn-glycerol 3-phosphate => 2-dodecanoyl-sn-glycerol 3-phosphate + Dodecanoate (n-C12:0) | periplasm | 3.1.1.32 | - | -
PLIPA2A120pp: Phospholipase A2 (phosphatidate, n-C12:0) (periplasm) | H2O + 1,2-didodecanoyl-sn-glycerol 3-phosphate => 1-dodecanoyl-sn-glycerol 3-phosphate + Dodecanoate (n-C12:0) + H+ | periplasm | 3.1.1.4 | - | -
LPLIPAL1A120pp: Lysophospholipase L1 (2-acylglycerophosphotidate, n-C12:0) (periplasm) | 1-dodecanoyl-sn-glycerol 3-phosphate + H2O => Dodecanoate (n-C12:0) + Glycerol 3-phosphate + H+ | periplasm | 3.1.1.5 | - | -
PLIPA1G120pp: Phospholipase A1 (phosphatidylglycerol, n-C12:0) (periplasm) | H2O + Phosphatidylglycerol (didodecanoyl, n-C12:0) => 2-Acyl-sn-glycero-3-phosphoglycerol (n-C12:0) + Dodecanoate (n-C12:0) + H+ | periplasm | - | - | -
PLIPA2G120pp: Phospholipase A2 (phosphatidylglycerol, n-C12:0) (periplasm) | H2O + Phosphatidylglycerol (didodecanoyl, n-C12:0) => 1-Acyl-sn-glycero-3-phosphoglycerol (n-C12:0) + Dodecanoate (n-C12:0) + H+ | periplasm | - | - | -
LPLIPAL1G120pp: Lysophospholipase L1 (2-acylglycerophosphoglycerol, n-C12:0) (periplasm) | 1-Acyl-sn-glycero-3-phosphoglycerol (n-C12:0) + H2O => Dodecanoate (n-C12:0) + Glycerophosphoglycerol + H+ | periplasm | - | - | -
GPDDA4pp: Glycerophosphodiester phosphodiesterase (Glycerophosphoglycerol) | Glycerophosphoglycerol + H2O => Glycerol + Glycerol 3-phosphate + H+ | periplasm | 3.1.4.46 | - | -
CLPNS120pp_b: Cardiolipin synthase (periplasmic, n-C12:0) | Cardiolipin (tetradodecanoyl, n-C12:0) + Glycerol => 2 Phosphatidylglycerol (didodecanoyl, n-C12:0) | periplasm | - | - | -
CLPNS140pp_b: Cardiolipin synthase (periplasmic, n-C14:0) | Cardiolipin (tetratetradecanoyl, n-C14:0) + Glycerol => 2 Phosphatidylglycerol (ditetradecanoyl, n-C14:0) | periplasm | - | - | -
CLPNS140pp_f: Cardiolipin synthase (periplasmic, n-C14:0) | 2 Phosphatidylglycerol (ditetradecanoyl, n-C14:0) => Cardiolipin (tetratetradecanoyl, n-C14:0) + Glycerol | periplasm | - | - | -
CLPNH140pp: Cardiolipin hydrolase (periplasm, n-C14:0) | Cardiolipin (tetratetradecanoyl, n-C14:0) + H2O => H+ + 1,2-ditetradecanoyl-sn-glycerol 3-phosphate + Phosphatidylglycerol (ditetradecanoyl, n-C14:0) | periplasm | - | - | -
PAPA140pp: Phosphatidate phosphatase (periplasmic, n-C14:0) | H2O + 1,2-ditetradecanoyl-sn-glycerol 3-phosphate => 1,2-Diacyl-sn-glycerol (ditetradecanoyl, n-C14:0) + Phosphate | periplasm | - | - | -
PLIPA1A140pp: Phospholipase A1 (phosphatidate, n-C14:0) (periplasm) | H2O + 1,2-ditetradecanoyl-sn-glycerol 3-phosphate => 2-tetradecanoyl-sn-glycerol 3-phosphate + Tetradecanoate (n-C14:0) | periplasm | 3.1.1.32 | - | -
PLIPA2A140pp: Phospholipase A2 (phosphatidate, n-C14:0) (periplasm) | H2O + 1,2-ditetradecanoyl-sn-glycerol 3-phosphate => 1-tetradecanoyl-sn-glycerol 3-phosphate + H+ + Tetradecanoate (n-C14:0) | periplasm | 3.1.1.4 | - | -
LPLIPAL1A140pp: Lysophospholipase L1 (2-acylglycerophosphotidate, n-C14:0) (periplasm) | 1-tetradecanoyl-sn-glycerol 3-phosphate + H2O => Glycerol 3-phosphate + H+ + Tetradecanoate (n-C14:0) | periplasm | 3.1.1.5 | - | -
PLIPA1G140pp: Phospholipase A1 (phosphatidylglycerol, n-C14:0) (periplasm) | H2O + Phosphatidylglycerol (ditetradecanoyl, n-C14:0) => 2-Acyl-sn-glycero-3-phosphoglycerol (n-C14:0) + H+ + Tetradecanoate (n-C14:0) | periplasm | - | - | -
PLIPA2G140pp: Phospholipase A2 (phosphatidylglycerol, n-C14:0) (periplasm) | H2O + Phosphatidylglycerol (ditetradecanoyl, n-C14:0) => 1-Acyl-sn-glycero-3-phosphoglycerol (n-C14:0) + H+ + Tetradecanoate (n-C14:0) | periplasm | - | - | -
LPLIPAL1G140pp: Lysophospholipase L1 (2-acylglycerophosphoglycerol, n-C14:0) (periplasm) | 1-Acyl-sn-glycero-3-phosphoglycerol (n-C14:0) + H2O => Glycerophosphoglycerol + H+ + Tetradecanoate (n-C14:0) | periplasm | - | - | -
CLPNS141pp_b: Cardiolipin synthase (periplasmic, n-C14:1) | Cardiolipin (tetratetradec-7-enoyl, n-C14:1) + Glycerol => 2 Phosphatidylglycerol (ditetradec-7-enoyl, n-C14:1) | periplasm | - | - | -
CLPNS141pp_f: Cardiolipin synthase (periplasmic, n-C14:1) | 2 Phosphatidylglycerol (ditetradec-7-enoyl, n-C14:1) => Cardiolipin (tetratetradec-7-enoyl, n-C14:1) + Glycerol | periplasm | - | - | -
CLPNH141pp: Cardiolipin hydrolase (periplasm, n-C14:1) | Cardiolipin (tetratetradec-7-enoyl, n-C14:1) + H2O => H+ + 1,2-ditetradec-7-enoyl-sn-glycerol 3-phosphate + Phosphatidylglycerol (ditetradec-7-enoyl, n-C14:1) | periplasm | - | - | -
PAPA141pp: Phosphatidate phosphatase (periplasmic, n-C14:1) | H2O + 1,2-ditetradec-7-enoyl-sn-glycerol 3-phosphate => 1,2-Diacyl-sn-glycerol (ditetradec-7-enoyl, n-C14:1) + Phosphate | periplasm | - | - | -
PLIPA1A141pp: Phospholipase A1 (phosphatidate, n-C14:1) (periplasm) | H2O + 1,2-ditetradec-7-enoyl-sn-glycerol 3-phosphate => 2-tetradec-7-enoyl-sn-glycerol 3-phosphate + Tetradecenoate (n-C14:1) | periplasm | 3.1.1.32 | - | -
PLIPA2A141pp: Phospholipase A2 (phosphatidate, n-C14:1) (periplasm) | H2O + 1,2-ditetradec-7-enoyl-sn-glycerol 3-phosphate => 1-tetradec-7-enoyl-sn-glycerol 3-phosphate + H+ + Tetradecenoate (n-C14:1) | periplasm | 3.1.1.4 | - | -
LPLIPAL1A141pp: Lysophospholipase L1 (2-acylglycerophosphotidate, n-C14:1) (periplasm) | 1-tetradec-7-enoyl-sn-glycerol 3-phosphate + H2O => Glycerol 3-phosphate + H+ + Tetradecenoate (n-C14:1) | periplasm | 3.1.1.5 | - | -
PLIPA1G141pp: Phospholipase A1 (phosphatidylglycerol, n-C14:1) (periplasm) | H2O + Phosphatidylglycerol (ditetradec-7-enoyl, n-C14:1) => 2-Acyl-sn-glycero-3-phosphoglycerol (n-C14:1) + H+ + Tetradecenoate (n-C14:1) | periplasm | - | - | -
PLIPA2G141pp: Phospholipase A2 (phosphatidylglycerol, n-C14:1) (periplasm) | H2O + Phosphatidylglycerol (ditetradec-7-enoyl, n-C14:1) => 1-Acyl-sn-glycero-3-phosphoglycerol (n-C14:1) + H+ + Tetradecenoate (n-C14:1) | periplasm | - | - | -
LPLIPAL1G141pp: Lysophospholipase L1 (2-acylglycerophosphoglycerol, n-C14:1) (periplasm) | 1-Acyl-sn-glycero-3-phosphoglycerol (n-C14:1) + H2O => Glycerophosphoglycerol + H+ + Tetradecenoate (n-C14:1) | periplasm | - | - | -
CLPNS160pp_b: Cardiolipin synthase (periplasmic, n-C16:0) | Cardiolipin (tetrahexadecanoyl, n-C16:0) + Glycerol => 2 Phosphatidylglycerol (dihexadecanoyl, n-C16:0) | periplasm | - | - | -
CLPNS160pp_f: Cardiolipin synthase (periplasmic, n-C16:0) | 2 Phosphatidylglycerol (dihexadecanoyl, n-C16:0) => Cardiolipin (tetrahexadecanoyl, n-C16:0) + Glycerol | periplasm | - | - | -
CLPNH160pp: Cardiolipin hydrolase (periplasm, n-C16:0) | Cardiolipin (tetrahexadecanoyl, n-C16:0) + H2O => H+ + 1,2-dihexadecanoyl-sn-glycerol 3-phosphate + Phosphatidylglycerol (dihexadecanoyl, n-C16:0) | periplasm | - | - | -
PAPA160pp: Phosphatidate phosphatase (periplasmic, n-C16:0) | H2O + 1,2-dihexadecanoyl-sn-glycerol 3-phosphate => 1,2-Diacyl-sn-glycerol (dihexadecanoyl, n-C16:0) + Phosphate | periplasm | 3.1.3.4 | - | -
PLIPA1A160pp: Phospholipase A1 (phosphatidate, n-C16:0) (periplasm) | H2O + 1,2-dihexadecanoyl-sn-glycerol 3-phosphate => 2-hexadecanoyl-sn-glycerol 3-phosphate + Hexadecanoate (n-C16:0) | periplasm | 3.1.1.32 | - | -
PLIPA2A160pp: Phospholipase A2 (phosphatidate, n-C16:0) (periplasm) | H2O + 1,2-dihexadecanoyl-sn-glycerol 3-phosphate => 1-hexadecanoyl-sn-glycerol 3-phosphate + H+ + Hexadecanoate (n-C16:0) | periplasm | 3.1.1.4 | - | -
LPLIPAL1A160pp: Lysophospholipase L1 (2-acylglycerophosphotidate, n-C16:0) (periplasm) | 1-hexadecanoyl-sn-glycerol 3-phosphate + H2O => Glycerol 3-phosphate + H+ + Hexadecanoate (n-C16:0) | periplasm | 3.1.1.5 | - | -
PLIPA1G160pp: Phospholipase A1 (phosphatidylglycerol, n-C16:0) (periplasm) | H2O + Phosphatidylglycerol (dihexadecanoyl, n-C16:0) => 2-Acyl-sn-glycero-3-phosphoglycerol (n-C16:0) + H+ + Hexadecanoate (n-C16:0) | periplasm | - | - | -
PLIPA2G160pp: Phospholipase A2 (phosphatidylglycerol, n-C16:0) (periplasm) | H2O + Phosphatidylglycerol (dihexadecanoyl, n-C16:0) => 1-Acyl-sn-glycero-3-phosphoglycerol (n-C16:0) + H+ + Hexadecanoate (n-C16:0) | periplasm | - | - | -
LPLIPAL1G160pp: Lysophospholipase L1 (2-acylglycerophosphoglycerol, n-C16:0) (periplasm) | 1-Acyl-sn-glycero-3-phosphoglycerol (n-C16:0) + H2O => Glycerophosphoglycerol + H+ + Hexadecanoate (n-C16:0) | periplasm | - | - | -
CLPNS161pp_b: Cardiolipin synthase (periplasmic, n-C16:1) | Cardiolipin (tetrahexadec-9-enoyl, n-C16:1) + Glycerol => 2 Phosphatidylglycerol (dihexadec-9-enoyl, n-C16:1) | periplasm | - | - | -
CLPNS161pp_f: Cardiolipin synthase (periplasmic, n-C16:1) | 2 Phosphatidylglycerol (dihexadec-9-enoyl, n-C16:1) => Cardiolipin (tetrahexadec-9-enoyl, n-C16:1) + Glycerol | periplasm | - | - | -
CLPNH161pp: Cardiolipin hydrolase (periplasm, n-C16:1) | Cardiolipin (tetrahexadec-9-enoyl, n-C16:1) + H2O => H+ + 1,2-dihexadec-9-enoyl-sn-glycerol 3-phosphate + Phosphatidylglycerol (dihexadec-9-enoyl, n-C16:1) | periplasm | - | - | -
PAPA161pp: Phosphatidate phosphatase (periplasmic, n-C16:1) | H2O + 1,2-dihexadec-9-enoyl-sn-glycerol 3-phosphate => 1,2-Diacyl-sn-glycerol (dihexadec-9-enoyl, n-C16:1) + Phosphate | periplasm | - | - | -
PLIPA1A161pp: Phospholipase A1 (phosphatidate, n-C16:1) (periplasm) | H2O + 1,2-dihexadec-9-enoyl-sn-glycerol 3-phosphate => 2-hexadec-9-enoyl-sn-glycerol 3-phosphate + Hexadecenoate (n-C16:1) | periplasm | - | - | -
PLIPA2A161pp: Phospholipase A2 (phosphatidate, n-C16:1) (periplasm) | H2O + 1,2-dihexadec-9-enoyl-sn-glycerol 3-phosphate => 1-hexadec-9-enoyl-sn-glycerol 3-phosphate + H+ + Hexadecenoate (n-C16:1) | periplasm | - | - | -
LPLIPAL1A161pp: Lysophospholipase L1 (2-acylglycerophosphotidate, n-C16:1) (periplasm) | 1-hexadec-9-enoyl-sn-glycerol 3-phosphate + H2O => Glycerol 3-phosphate + H+ + Hexadecenoate (n-C16:1) | periplasm | - | - | -
PLIPA1G161pp: Phospholipase A1 (phosphatidylglycerol, n-C16:1) (periplasm) | H2O + Phosphatidylglycerol (dihexadec-9-enoyl, n-C16:1) => 2-Acyl-sn-glycero-3-phosphoglycerol (n-C16:1) + H+ + Hexadecenoate (n-C16:1) | periplasm | - | - | -
PLIPA2G161pp: Phospholipase A2 (phosphatidylglycerol, n-C16:1) (periplasm) | H2O + Phosphatidylglycerol (dihexadec-9-enoyl, n-C16:1) => 1-Acyl-sn-glycero-3-phosphoglycerol (n-C16:1) + H+ + Hexadecenoate (n-C16:1) | periplasm | - | - | -
LPLIPAL1G161pp: Lysophospholipase L1 (2-acylglycerophosphoglycerol, n-C16:1) (periplasm) | 1-Acyl-sn-glycero-3-phosphoglycerol (n-C16:1) + H2O => Glycerophosphoglycerol + H+ + Hexadecenoate (n-C16:1) | periplasm | - | - | -
CLPNS180pp_b: Cardiolipin synthase (periplasmic, n-C18:0) | Cardiolipin (tetraoctadecanoyl, n-C18:0) + Glycerol => 2 Phosphatidylglycerol (dioctadecanoyl, n-C18:0) | periplasm | - | - | -
CLPNS180pp_f: Cardiolipin synthase (periplasmic, n-C18:0) | 2 Phosphatidylglycerol (dioctadecanoyl, n-C18:0) => Cardiolipin (tetraoctadecanoyl, n-C18:0) + Glycerol | periplasm | - | - | -
CLPNH180pp: Cardiolipin hydrolase (periplasm, n-C18:0) | Cardiolipin (tetraoctadecanoyl, n-C18:0) + H2O => H+ + 1,2-dioctadecanoyl-sn-glycerol 3-phosphate + Phosphatidylglycerol (dioctadecanoyl, n-C18:0) | periplasm | - | - | -
PAPA180pp: Phosphatidate phosphatase (periplasmic, n-C18:0) | H2O + 1,2-dioctadecanoyl-sn-glycerol 3-phosphate => 1,2-Diacyl-sn-glycerol (dioctadecanoyl, n-C18:0) + Phosphate | periplasm | - | - | -
PLIPA1A180pp: Phospholipase A1 (phosphatidate, n-C18:0) (periplasm) | H2O + 1,2-dioctadecanoyl-sn-glycerol 3-phosphate => 2-octadecanoyl-sn-glycerol 3-phosphate + Octadecanoate (n-C18:0) | periplasm | 3.1.1.32 | - | -
PLIPA2A180pp: Phospholipase A2 (phosphatidate, n-C18:0) (periplasm) | H2O + 1,2-dioctadecanoyl-sn-glycerol 3-phosphate => 1-octadecanoyl-sn-glycerol 3-phosphate + H+ + Octadecanoate (n-C18:0) | periplasm | 3.1.1.4 | - | -
LPLIPAL1A180pp: Lysophospholipase L1 (2-acylglycerophosphotidate, n-C18:0) (periplasm) | 1-octadecanoyl-sn-glycerol 3-phosphate + H2O => Glycerol 3-phosphate + H+ + Octadecanoate (n-C18:0) | periplasm | 3.1.1.5 | - | -
PLIPA1G180pp: Phospholipase A1 (phosphatidylglycerol, n-C18:0) (periplasm) | H2O + Phosphatidylglycerol (dioctadecanoyl, n-C18:0) => 2-Acyl-sn-glycero-3-phosphoglycerol (n-C18:0) + H+ + Octadecanoate (n-C18:0) | periplasm | - | - | -
PLIPA2G180pp: Phospholipase A2 (phosphatidylglycerol, n-C18:0) (periplasm) | H2O + Phosphatidylglycerol (dioctadecanoyl, n-C18:0) => 1-Acyl-sn-glycero-3-phosphoglycerol (n-C18:0) + H+ + Octadecanoate (n-C18:0) | periplasm | - | - | -
LPLIPAL1G180pp: Lysophospholipase L1 (2-acylglycerophosphoglycerol, n-C18:0) (periplasm) | 1-Acyl-sn-glycero-3-phosphoglycerol (n-C18:0) + H2O => Glycerophosphoglycerol + H+ + Octadecanoate (n-C18:0) | periplasm | - | - | -
CLPNS181pp_b: Cardiolipin synthase (periplasmic, n-C18:1) | Cardiolipin (tetraoctadec-11-enoyl, n-C18:1) + Glycerol => 2 Phosphatidylglycerol (dioctadec-11-enoyl, n-C18:1) | periplasm | - | - | -
CLPNS181pp_f: Cardiolipin synthase (periplasmic, n-C18:1) | 2 Phosphatidylglycerol (dioctadec-11-enoyl, n-C18:1) => Cardiolipin (tetraoctadec-11-enoyl, n-C18:1) + Glycerol | periplasm | - | - | -
CLPNH181pp: Cardiolipin hydrolase (periplasm, n-C18:1) | Cardiolipin (tetraoctadec-11-enoyl, n-C18:1) + H2O => H+ + 1,2-dioctadec-11-enoyl-sn-glycerol 3-phosphate + Phosphatidylglycerol (dioctadec-11-enoyl, n-C18:1) | periplasm | - | - | -
PAPA181pp: Phosphatidate phosphatase (periplasmic, n-C18:1) | H2O + 1,2-dioctadec-11-enoyl-sn-glycerol 3-phosphate => 1,2-Diacyl-sn-glycerol (dioctadec-11-enoyl, n-C18:1) + Phosphate | periplasm | - | - | -
PLIPA1A181pp: Phospholipase A1 (phosphatidate, n-C18:1) (periplasm) | H2O + 1,2-dioctadec-11-enoyl-sn-glycerol 3-phosphate => 2-octadec-11-enoyl-sn-glycerol 3-phosphate + Octadecenoate (n-C18:1) | periplasm | - | - | -
PLIPA2A181pp: Phospholipase A2 (phosphatidate, n-C18:1) (periplasm) | H2O + 1,2-dioctadec-11-enoyl-sn-glycerol 3-phosphate => 1-octadec-11-enoyl-sn-glycerol 3-phosphate + H+ + Octadecenoate (n-C18:1) | periplasm | - | - | -
LPLIPAL1A181pp: Lysophospholipase L1 (2-acylglycerophosphotidate, n-C18:1) (periplasm) | 1-octadec-11-enoyl-sn-glycerol 3-phosphate + H2O => Glycerol 3-phosphate + H+ + Octadecenoate (n-C18:1) | periplasm | - | - | -
PLIPA1G181pp: Phospholipase A1 (phosphatidylglycerol, n-C18:1) (periplasm) | H2O + Phosphatidylglycerol (dioctadec-11-enoyl, n-C18:1) => 2-Acyl-sn-glycero-3-phosphoglycerol (n-C18:1) + H+ + Octadecenoate (n-C18:1) | periplasm | - | - | -
PLIPA2G181pp: Phospholipase A2 (phosphatidylglycerol, n-C18:1) (periplasm) | H2O + Phosphatidylglycerol (dioctadec-11-enoyl, n-C18:1) => 1-Acyl-sn-glycero-3-phosphoglycerol (n-C18:1) + H+ + Octadecenoate (n-C18:1) | periplasm | - | - | -
LPLIPAL1G181pp: Lysophospholipase L1 (2-acylglycerophosphoglycerol, n-C18:1) (periplasm) | 1-Acyl-sn-glycero-3-phosphoglycerol (n-C18:1) + H2O => Glycerophosphoglycerol + H+ + Octadecenoate (n-C18:1) | periplasm | - | - | -
PGPP140pp: Phosphatidylglycerol phosphate phosphatase (periplasm, n-C14:0) | H2O + Phosphatidylglycerophosphate (ditetradecanoyl, n-C14:0) => Phosphatidylglycerol (ditetradecanoyl, n-C14:0) + Phosphate | periplasm | - | - | -
PGPP141pp: Phosphatidylglycerol phosphate phosphatase (periplasm, n-C14:1) | H2O + Phosphatidylglycerophosphate (ditetradec-7-enoyl, n-C14:1) => Phosphatidylglycerol (ditetradec-7-enoyl, n-C14:1) + Phosphate | periplasm | - | - | -
PGPP160pp: Phosphatidylglycerol phosphate phosphatase (periplasm, n-C16:0) | H2O + Phosphatidylglycerophosphate (dihexadecanoyl, n-C16:0) => Phosphatidylglycerol (dihexadecanoyl, n-C16:0) + Phosphate | periplasm | 3.1.3.27 | - | -
PGPP161pp: Phosphatidylglycerol phosphate phosphatase (periplasm, n-C16:1) | H2O + Phosphatidylglycerophosphate (dihexadec-9-enoyl, n-C16:1) => Phosphatidylglycerol (dihexadec-9-enoyl, n-C16:1) + Phosphate | periplasm | 3.1.3.27 | - | -
PGPP180pp: Phosphatidylglycerol phosphate phosphatase (periplasm, n-C18:0) | H2O + Phosphatidylglycerophosphate (dioctadecanoyl, n-C18:0) => Phosphatidylglycerol (dioctadecanoyl, n-C18:0) + Phosphate | periplasm | 3.1.3.27 | - | -
PGPP181pp: Phosphatidylglycerol phosphate phosphatase (periplasm, n-C18:1) | H2O + Phosphatidylglycerophosphate (dioctadec-11-enoyl, n-C18:1) => Phosphatidylglycerol (dioctadec-11-enoyl, n-C18:1) + Phosphate | periplasm | 3.1.3.27 | - | -
PLIPA1E120pp: Phospholipase A1 (phosphatidylethanolamine, n-C12:0) (periplasm) | H2O + Phosphatidylethanolamine (didodecanoyl, n-C12:0) => 2-Acyl-sn-glycero-3-phosphoethanolamine (n-C12:0) + Dodecanoate (n-C12:0) + H+ | periplasm | - | - | -
PLIPA1E140pp: Phospholipase A1 (phosphatidylethanolamine, n-C14:0) (periplasm) | H2O + Phosphatidylethanolamine (ditetradecanoyl, n-C14:0) => 2-Acyl-sn-glycero-3-phosphoethanolamine (n-C14:0) + H+ + Tetradecanoate (n-C14:0) | periplasm | - | - | -
PLIPA1E141pp: Phospholipase A1 (phosphatidylethanolamine, n-C14:1) (periplasm) | H2O + Phosphatidylethanolamine (ditetradec-7-enoyl, n-C14:1) => 2-Acyl-sn-glycero-3-phosphoethanolamine (n-C14:1) + H+ + Tetradecenoate (n-C14:1) | periplasm | - | - | -
PLIPA1E160pp: Phospholipase A1 (phosphatidylethanolamine, n-C16:0) (periplasm) | H2O + Phosphatidylethanolamine (dihexadecanoyl, n-C16:0) => 2-Acyl-sn-glycero-3-phosphoethanolamine (n-C16:0) + H+ + Hexadecanoate (n-C16:0) | periplasm | 3.1.1.32 | - | -
PLIPA1E161pp: Phospholipase A1 (phosphatidylethanolamine, n-C16:1) (periplasm) | H2O + Phosphatidylethanolamine (dihexadec-9enoyl, n-C16:1) => 2-Acyl-sn-glycero-3-phosphoethanolamine (n-C16:1) + H+ + Hexadecenoate (n-C16:1) | periplasm | - | - | -
PLIPA1E180pp: Phospholipase A1 (phosphatidylethanolamine, n-C18:0) (periplasm) | H2O + Phosphatidylethanolamine (dioctadecanoyl, n-C18:0) => 2-Acyl-sn-glycero-3-phosphoethanolamine (n-C18:0) + H+ + Octadecanoate (n-C18:0) | periplasm | 3.1.1.32 | - | -
PLIPA1E181pp: Phospholipase A1 (phosphatidylethanolamine, n-C18:1) (periplasm) | H2O + Phosphatidylethanolamine (dioctadec-11-enoyl, n-C18:1) => 2-Acyl-sn-glycero-3-phosphoethanolamine (n-C18:1) + H+ + Octadecenoate (n-C18:1) | periplasm | - | - | -
PLIPA2E120pp: Phospholipase A2 (phosphatidylethanolamine, n-C12:0) (periplasm) | H2O + Phosphatidylethanolamine (didodecanoyl, n-C12:0) => 1-Acyl-sn-glycero-3-phosphoethanolamine (n-C12:0) + Dodecanoate (n-C12:0) + H+ | periplasm | - | - | -
LPLIPAL1E120pp: Lysophospholipase L1 (2-acylglycerophosphoethanolamine, n-C12:0) (periplasm) | 1-Acyl-sn-glycero-3-phosphoethanolamine (n-C12:0) + H2O => Dodecanoate (n-C12:0) + Sn-Glycero-3-phosphoethanolamine + H+ | periplasm | - | - | -
GPDDA2pp: Glycerophosphodiester phosphodiesterase (Glycerophosphoethanolamine) | Sn-Glycero-3-phosphoethanolamine + H2O => Ethanolamine + Glycerol 3-phosphate + H+ | periplasm | 3.1.4.2, 3.1.4.46 | - | -
PLIPA2E140pp: Phospholipase A2 (phosphatidylethanolamine, n-C14:0) (periplasm) | H2O + Phosphatidylethanolamine (ditetradecanoyl, n-C14:0) => 1-Acyl-sn-glycero-3-phosphoethanolamine (n-C14:0) + H+ + Tetradecanoate (n-C14:0) | periplasm | - | - | -
LPLIPAL1E140pp: Lysophospholipase L1 (2-acylglycerophosphoethanolamine, n-C14:0) (periplasm) | 1-Acyl-sn-glycero-3-phosphoethanolamine (n-C14:0) + H2O => Sn-Glycero-3-phosphoethanolamine + H+ + Tetradecanoate (n-C14:0) | periplasm | - | - | -
PLIPA2E141pp: Phospholipase A2 (phosphatidylethanolamine, n-C14:1) (periplasm) | H2O + Phosphatidylethanolamine (ditetradec-7-enoyl, n-C14:1) => 1-Acyl-sn-glycero-3-phosphoethanolamine (n-C14:1) + H+ + Tetradecenoate (n-C14:1) | periplasm | - | - | -
LPLIPAL1E141pp: Lysophospholipase L1 (2-acylglycerophosphoethanolamine, n-C14:1) (periplasm) | 1-Acyl-sn-glycero-3-phosphoethanolamine (n-C14:1) + H2O => Sn-Glycero-3-phosphoethanolamine + H+ + Tetradecenoate (n-C14:1) | periplasm | - | - | -
PLIPA2E160pp: Phospholipase A2 (phosphatidylethanolamine, n-C16:0) (periplasm) | H2O + Phosphatidylethanolamine (dihexadecanoyl, n-C16:0) => 1-Acyl-sn-glycero-3-phosphoethanolamine (n-C16:0) + H+ + Hexadecanoate (n-C16:0) | periplasm | - | - | -
LPLIPAL1E160pp: Lysophospholipase L1 (2-acylglycerophosphoethanolamine, n-C16:0) (periplasm) | 1-Acyl-sn-glycero-3-phosphoethanolamine (n-C16:0) + H2O => Sn-Glycero-3-phosphoethanolamine + H+ + Hexadecanoate (n-C16:0) | periplasm | - | - | -
PLIPA2E161pp: Phospholipase A2 (phosphatidylethanolamine, n-C16:1) (periplasm) | H2O + Phosphatidylethanolamine (dihexadec-9enoyl, n-C16:1) => 1-Acyl-sn-glycero-3-phosphoethanolamine (n-C16:1) + H+ + Hexadecenoate (n-C16:1) | periplasm | - | - | -
LPLIPAL1E161pp: Lysophospholipase L1 (2-acylglycerophosphoethanolamine, n-C16:1) (periplasm) | 1-Acyl-sn-glycero-3-phosphoethanolamine (n-C16:1) + H2O => Sn-Glycero-3-phosphoethanolamine + H+ + Hexadecenoate (n-C16:1) | periplasm | - | - | -
PLIPA2E180pp: Phospholipase A2 (phosphatidylethanolamine, n-C18:0) (periplasm) | H2O + Phosphatidylethanolamine (dioctadecanoyl, n-C18:0) => 1-Acyl-sn-glycero-3-phosphoethanolamine (n-C18:0) + H+ + Octadecanoate (n-C18:0) | periplasm | - | - | -
LPLIPAL1E180pp: Lysophospholipase L1 (2-acylglycerophosphoethanolamine, n-C18:0) (periplasm) | 1-Acyl-sn-glycero-3-phosphoethanolamine (n-C18:0) + H2O => Sn-Glycero-3-phosphoethanolamine + H+ + Octadecanoate (n-C18:0) | periplasm | - | - | -
PLIPA2E181pp: Phospholipase A2 (phosphatidylethanolamine, n-C18:1) (periplasm) | H2O + Phosphatidylethanolamine (dioctadec-11-enoyl, n-C18:1) => 1-Acyl-sn-glycero-3-phosphoethanolamine (n-C18:1) + H+ + Octadecenoate (n-C18:1) | periplasm | - | - | -
LPLIPAL1E181pp: Lysophospholipase L1 (2-acylglycerophosphoethanolamine, n-C18:1) (periplasm) | 1-Acyl-sn-glycero-3-phosphoethanolamine (n-C18:1) + H2O => Sn-Glycero-3-phosphoethanolamine + H+ + Octadecenoate (n-C18:1) | periplasm | - | - | -